One subsystem of MEint885Balanced (celawson87/reverseEcology), a genome-scale metabolic model of an organism or community that the file does not name: 3 reactions and 5 genes.

reaction | equation | compartment | EC | gene rule | PMID
LL-2,6-Diaminoheptanedioate 2-epimerase | LL-2,6-Diaminopimelate <-> meso-2,6-Diaminopimelate | cytoplasm | 5.1.1.7 | kb|g.236093.CDS.788 | -
meso-2,6-Diaminoheptanedioate carboxy-lyase | H+ + meso-2,6-Diaminopimelate -> CO2 + L-Lysine | cytoplasm | 4.1.1.20 | kb|g.236093.CDS.124 or kb|g.236093.CDS.409 | -
N-Succinyl-L-2,6-diaminoheptanedioate:2-ocoglytarate | 2-Oxoglutarate + N-Succinyl-L-2,6-diaminopimelate <-> L-Glutamate + N-Succinyl-L-2-amino-6-oxopimelate | cytoplasm | 2.6.1.17 | kb|g.236093.CDS.247 or kb|g.236093.CDS.747 | -

Subsystem: Lysine Biosynthesis DAP Pathway